One subsystem of KBase model GCF_000013085.1, a genome-scale metabolic model of Rhodospirillum rubrum ATCC 11170: 13 reactions and 14 genes.
The model file names no subsystems; reactions are grouped by the subsystem or pathway that their identifiers have in BiGG, VMH, KEGG or MetaCyc, so a group may be only a fragment of its pathway.

reaction | equation | compartment | EC | gene rule | PMID
chorismate:L-glutamine aminotransferase | L-Glutamine + Chorismate ⇌ L-Glutamate + ADC | cytosol | 2.6.1.85 | Rru_A0651 or (Rru_A1895 and Rru_A3546) or Rru_A1132 | -
7,8-dihydropteroate:L-glutamate ligase (ADP-forming) | ATP + L-Glutamate + Dihydropteroate → ADP + Phosphate + H+ + Dihydrofolate | cytosol | 6.3.2.12, 6.3.2.17 | Rru_A3431 | -
Tetrahydrofolate:L-glutamate gamma-ligase (ADP-forming) | ATP + L-Glutamate + Tetrahydrofolate → ADP + Phosphate + H+ + THF-L-glutamate | cytosol | 6.3.2.17 | Rru_A3431 | -
4-amino-4-deoxychorismate pyruvate-lyase | ADC → Pyruvate + H+ + ABEE | cytosol | 4.1.3.38 | Rru_A1131 | -
2-amino-4-hydroxy-6-hydroxymethyl-7,8-dihydropteridine-diphosphate:4-aminobenzoate 2-amino-4-hydroxydihydropteridine-6-methenyltransferase | ABEE + 2-Amino-4-hydroxy-6-hydroxymethyl-7-8-dihydropteridinediphosphate → PPi + H+ + Dihydropteroate | cytosol | 2.5.1.15 | Rru_A1099 | -
2-amino-4-hydroxy-6-hydroxymethyl-7,8-dihydropteridine:4-aminobenzoate 2-amino-4-hydroxydihydropteridine-6-methenyltransferase | ABEE + 6-hydroxymethyl dihydropterin ⇌ H2O + Dihydropteroate | cytosol | 2.5.1.15 | Rru_A1099 | -
GTP 8,9-hydrolase | H2O + GTP → Formamidopyrimidine nucleoside triphosphate | cytosol | 3.5.4.16 | Rru_A1832 and Rru_A0271 | -
formamidopyrimidine nucleoside triphosphate amidohydrolase | H2O + Formamidopyrimidine nucleoside triphosphate ⇌ Formate + H+ + 2,5-Diaminopyrimidine nucleoside triphosphate | cytosol | 3.5.4.16 | Rru_A1832 and Rru_A0271 | -
2,5-Diaminopyrimidine nucleoside triphosphate mutase | 2,5-Diaminopyrimidine nucleoside triphosphate ⇌ 2,5-Diamino-6-(5'-triphosphoryl-3',4'-trihydroxy-2'-oxopentyl)- amino-4-oxopyrimidine | cytosol | 3.5.4.16 | Rru_A1832 and Rru_A0271 | -
2-Amino-4-hydroxy-6-(erythro-1,2,3-trihydroxypropyl) dihydropteridine triphosphate hydrolase | 2,5-Diamino-6-(5'-triphosphoryl-3',4'-trihydroxy-2'-oxopentyl)- amino-4-oxopyrimidine → H2O + 7,8-Dihydroneopterin 3'-triphosphate | cytosol | 3.5.4.16 | Rru_A1832 and Rru_A0271 | -
2-Amino-4-hydroxy-6-(erythro-1,2,3-trihydroxypropyl) dihydropteridine triphosphate phosphohydrolase (alkaline optimum) | 3 H2O + 7,8-Dihydroneopterin 3'-triphosphate → 3 Phosphate + 3 H+ + Dihydroneopterin | cytosol | 3.1.3.1 | Rru_A1289 and Rru_A2610 and Rru_B0037 | -
2-amino-4-hydroxy-6-(D-erythro-1,2,3-trihydroxypropyl)-7,8-dihydropteridine glycolaldehyde-lyase | Dihydroneopterin ⇌ Glycolaldehyde + 6-hydroxymethyl dihydropterin | cytosol | 4.1.2.25 | Rru_A2219 | -
ATP:2-amino-4-hydroxy-6-hydroxymethyl-7,8-dihydropteridine 6'-pyrophosphotransferase | ATP + 6-hydroxymethyl dihydropterin ⇌ AMP + H+ + 2-Amino-4-hydroxy-6-hydroxymethyl-7-8-dihydropteridinediphosphate | cytosol | 2.7.6.3 | Rru_A1858 | -

Subsystem: Folate biosynthesis